Metabolite Repair in an organism or community that the file does not name
Subsystem of draft (petemeng/metagenomics-best-practices), a genome-scale metabolic model of an organism or community that the file does not name. It holds 8 reactions and 2 genes.
The model file names no subsystems; reactions are grouped by the subsystem or pathway that their identifiers have in BiGG, VMH, KEGG or MetaCyc, so a group may be only a fragment of its pathway.

- H2O + NADH => (R)-NADHX in the cytosol. NADH hydratase, encoded by TRUNC_100__k141_55353_13 (can also be spontaneous).
- Adenosine 5'-(3-{5-[(2S)-5-carbamoyl-2-hydroxy-3,4-dihydropyridin-1-yl]-5-deoxy-?-D-ribofuranosyl} dihydrogen diphosphate) <=> (R)-NADHX in the cytosol. NADHX epimerase, encoded by TRUNC_100__k141_20443_58.
- H2O + NADH => Adenosine 5'-(3-{5-[(2S)-5-carbamoyl-2-hydroxy-3,4-dihydropyridin-1-yl]-5-deoxy-?-D-ribofuranosyl} dihydrogen diphosphate) in the cytosol. NADH hydratase, encoded by TRUNC_100__k141_55353_13 (can also be spontaneous).
- ADP + Adenosine 5'-(3-{5-[(2S)-5-carbamoyl-2-hydroxy-3,4-dihydropyridin-1-yl]-5-deoxy-?-D-ribofuranosyl} dihydrogen diphosphate) => AMP + H+ + NADH + Phosphate in the cytosol. NADHX dehydratase, encoded by TRUNC_100__k141_20443_58.
- H2O + NADPH => (R)-NADPHX in the cytosol. NADPH hydratase, encoded by TRUNC_100__k141_55353_13 (can also be spontaneous).
- (R)-NADPHX <=> (S)-NADPHX in the cytosol. NADPHX epimerase, encoded by TRUNC_100__k141_20443_58.
- ADP + (S)-NADPHX => AMP + H+ + NADPH + Phosphate in the cytosol. NADPHX dehydratase, encoded by TRUNC_100__k141_20443_58.
- H2O + NADPH => (S)-NADPHX in the cytosol. NADPH hydratase, encoded by TRUNC_100__k141_55353_13 (can also be spontaneous).

Genes: TRUNC_100__k141_55353_13, TRUNC_100__k141_20443_58